Thiamine metabolism in an organism or community that the file does not name
Subsystem of Tdel_smetana (saranicolesousa/S4WC), a genome-scale metabolic model of an organism or community that the file does not name. It holds 12 reactions and 6 genes.
The model file names no subsystems; reactions are grouped by the subsystem or pathway that their identifiers have in BiGG, VMH, KEGG or MetaCyc, so a group may be only a fragment of its pathway.

1. NAD+:glycine ADP-D-ribosyltransferase (dehydroalanine-producing) (2.4.2.60)
   glycine zwitterion + NAD(1-) + L-cysteine zwitterion -> ADP-5-ethyl-4-methylthiazole-2-carboxylate(3-) + 3 H2O + 2 H+ + nicotinamide + dehydroalanine  (cytosol)

2. nudix hydrolase
   ADP-5-ethyl-4-methylthiazole-2-carboxylate(3-) + H2O -> 2-(2-carboxy-4-methylthiazol-5-yl)ethyl phosphate + AMP(2-) + 2 H+  (cytosol)

3. 2-methyl-4-amino-5-hydroxymethylpyrimidine-diphosphate:2-(2-carboxy-4-methylthiazol-5-yl)ethyl phosphate 2-methyl-4-aminopyrimidine-5-methenyltransferase (2.5.1.3)
   2-(2-carboxy-4-methylthiazol-5-yl)ethyl phosphate + 4-amino-2-methyl-5-diphosphonatooxymethylpyrimidine(3-) + 2 H+ -> CO2 + diphosphate(3-) + thiamine(+) monophosphate(2-)  (cytosol)
   Genes: CCE92783

4. thiamin monophosphate phosphohydrolase (3.1.3.1|3.1.3.2|3.1.3.100)
   H2O + thiamine(+) monophosphate(2-) -> phosphate + thiamine(1+)  (cytosol)
   Genes: CCE93372 or CCE92831

5. ATP:thiamine diphosphotransferase (2.7.6.2)
   ATP(4-) + thiamine(1+) -> AMP(2-) + H+ + thiamine(+) diphosphate(3-)  (cytosol)
   Genes: CCE89675 or CCE91623

6. ATP:thiamine-diphosphate phosphotransferase (2.7.4.15|2.7.6.2)
   ATP(4-) + thiamine(+) diphosphate(3-) -> ADP(3-) + thiamine(+) triphosphate(4-)  (cytosol)
   Genes: CCE89675 or CCE91623

7. Thiamin hydrolase (3.5.99.2)
   H2O + thiamine(1+) -> 4-amino-5-hydroxymethyl-2-methylpyrimidine + 5-(2-hydroxyethyl)-4-methylthiazole + H+  (cytosol)
   Genes: CCE92033

8. ATP:4-amino-5-hydroxymethyl-2-methylpyrimidine 5-phosphotransferase (2.7.1.49)
   4-amino-5-hydroxymethyl-2-methylpyrimidine + ATP(4-) -> 4-amino-2-methyl-5-phosphonatooxymethylpyrimidine(2-) + ADP(3-) + H+  (cytosol)
   Genes: CCE92033

9. ATP:4-amino-2-methyl-5-phosphomethylpyrimidine phosphotransferase (2.7.4.7)
   4-amino-2-methyl-5-phosphonatooxymethylpyrimidine(2-) + ATP(4-) -> 4-amino-2-methyl-5-diphosphonatooxymethylpyrimidine(3-) + ADP(3-)  (cytosol)
   Genes: CCE92033

10. 2-methyl-4-amino-5-hydroxymethylpyrimidine-diphosphate:4-methyl-5-(2-phosphoethyl)-thiazole 2-methyl-4-aminopyridine-5-methenyltransferase (2.5.1.3)
   4-amino-2-methyl-5-diphosphonatooxymethylpyrimidine(3-) + 4-methyl-5-(2-phosphonatooxyethyl)thiazole(2-) + H+ -> diphosphate(3-) + thiamine(+) monophosphate(2-)  (cytosol)
   Genes: CCE92783

11. ATP:4-methyl-5-(2-hydroxyethyl)-thiazole 2-phosphotransferase (2.7.1.50)
   5-(2-hydroxyethyl)-4-methylthiazole + ATP(4-) -> 4-methyl-5-(2-phosphonatooxyethyl)thiazole(2-) + ADP(3-) + H+  (cytosol)
   Genes: CCE92783

12. incomplete
   L-histidine zwitterion + pyridoxal 5'-phosphate(2-) -> 4-amino-2-methyl-5-phosphonatooxymethylpyrimidine(2-)  (cytosol)

Genes: CCE92783, CCE92033, CCE89675, CCE91623, CCE93372, CCE92831